One subsystem of 39777.9 (emmamglass/PATHGENN), a genome-scale metabolic model of Veillonella atypica: 20 reactions and 25 genes.
The model file names no subsystems; reactions are grouped by the subsystem or pathway that their identifiers have in BiGG, VMH, KEGG or MetaCyc, so a group may be only a fragment of its pathway.
Gene identifiers with a prefix, such as salx:SALLE_v1c03860, appear to be sequence matches in KEGG and can belong to other species.

1. Phosphoglucomutase, EC 5.4.2.2, 5.4.2.5
   Glucose-1-phosphate <-> D-glucose-6-phosphate  (cytosol)
   Genes: salx:SALLE_v1c03860 or vat:B7L28_07890

2. Glucose-6-Phosphate Isomerase, EC 5.1.3.15, 5.3.1.9
   D-glucose-6-phosphate <-> beta-D-Glucose 6-phosphate  (cytosol)
   Genes: vat:B7L28_03165

3. Glucose-6-Phosphate Isomerase, EC 5.3.1.9
   beta-D-Glucose 6-phosphate <-> D-fructose-6-phosphate  (cytosol)
   Genes: vat:B7L28_03165

4. 3-PGK, EC 2.7.2.3
   3-Phosphoglycerate + ATP <-> 1,3-Bisphospho-D-glycerate + ADP  (cytosol)
   Genes: vat:B7L28_05375 or dsd:GD606_04755

5. 3-phosphoglyceraldehyde dehydrogenase, EC 1.2.1.12, 1.2.1.59
   NAD + Phosphate + Glyceraldehyde3-phosphate <-> NADH + H+ + 1,3-Bisphospho-D-glycerate  (cytosol)
   Genes: vat:B7L28_05380

6. RXN-6182, EC 5.3.1.9
   6-O-phosphonato-alpha-D-glucopyranose <-> 6-O-phosphonato-beta-D-fructofuranose  (cytosol)
   Genes: vat:B7L28_03165

7. 6-phosphofructokinase, EC 2.7.1.11
   6-O-phosphonato-beta-D-fructofuranose + ATP <-> ADP + H+ + 1,6-di-O-phosphonato-beta-D-fructofuranose  (cytosol)
   Genes: vat:B7L28_05290

8. 1,6-Diphosphofructose aldolase, EC 4.1.2.13
   1,6-di-O-phosphonato-beta-D-fructofuranose <-> Glycerone-phosphate + Glyceraldehyde3-phosphate  (cytosol)
   Genes: vat:B7L28_05700

9. Triosephosphate Isomerase, EC 5.3.1.1
   Glyceraldehyde3-phosphate <-> Glycerone-phosphate  (cytosol)
   Genes: vat:B7L28_05370

10. D-fructose 1,6-diphosphatase, EC 3.1.3.11
   H2O + 1,6-di-O-phosphonato-beta-D-fructofuranose <-> Phosphate + 6-O-phosphonato-beta-D-fructofuranose  (cytosol)
   Genes: vat:B7L28_02675

11. Enzyme N6-(Dihydrolipoyl)Lysine:Nad+ Oxidoreductase; Dihydrolipoyl Dehydrogenase, EC 1.8.1.4
   Dihydrolipoamide-E + NAD <-> Enzyme N6-(lipoyl)lysine + NADH + H+  (cytosol)
   Genes: tpe:Tpen_1824

12. 2-Phospho-D-glycerate 2,3-phosphomutase, EC 5.4.2.1, 5.4.2.11, 5.4.2.12
   3-Phosphoglycerate <-> 2-Phospho-D-glycerate  (cytosol)
   Genes: vat:B7L28_05365

13. 14-3-2-protein, EC 4.2.1.11
   2-Phospho-D-glycerate <-> H2O + Phosphoenolpyruvate  (cytosol)
   Genes: vat:B7L28_05360

14. ATP:pyruvate 2-O-phosphotransferase, EC 2.7.1.40
   ADP + Phosphoenolpyruvate + H+ <-> ATP + Pyruvate  (cytosol)
   Genes: vat:B7L28_07105

15. pyruvate synthase, EC 1.2.7.-, 1.2.7.1
   2 Oxidizedferredoxin + CoA + Pyruvate <-> 2 Reducedferredoxin + CO2 + Acetyl-CoA + H+  (cytosol)
   Genes: vat:B7L28_07425 or vat:B7L28_07430 or vat:B7L28_07045

16. pyruvate dehydrogenase E1 component alpha subunit, EC 1.2.4.1, 2.2.1.6, 4.1.1.1
   Pyruvate + TPP + H+ -> CO2 + 2-Hydroxyethyl-ThPP  (cytosol)
   Genes: vat:B7L28_07275 or vat:B7L28_07280 or vat:B7L28_06625 or vat:B7L28_06630

17. (S)-Lactate:NAD+ oxidoreductase, EC 1.1.1.27
   NAD + L-Lactate <-> NADH + Pyruvate + H+  (cytosol)
   Genes: vat:B7L28_02575

18. ATP:oxaloacetate carboxy-lyase (transphosphorylating), EC 4.1.1.49
   ATP + Oxaloacetate <-> ADP + CO2 + Phosphoenolpyruvate  (cytosol)
   Genes: vat:B7L28_00925

19. ALCOHOL-DEHYDROG-RXN, EC 1.1.1.1, 1.1.1.71
   Ethanol + NAD <-> NADH + H+ + Acetaldehyde  (cytosol)
   Genes: toc:Toce_0214

20. Aldehyde Dehydrogenase, Putative (Aldh), EC 1.2.1.3, 1.2.1.5
   H2O + NAD + Acetaldehyde <-> NADH + Acetate + 2 H+  (cytosol)
   Genes: vat:B7L28_07005

Genes: vat:B7L28_05360, vat:B7L28_05370, salx:SALLE_v1c03860, vat:B7L28_07890, vat:B7L28_05375, dsd:GD606_04755, vat:B7L28_05700, vat:B7L28_05290, vat:B7L28_03165, tpe:Tpen_1824, vat:B7L28_07425, vat:B7L28_07430, vat:B7L28_07045, vat:B7L28_05365, vat:B7L28_07005, vat:B7L28_07275, vat:B7L28_07280, vat:B7L28_06625, vat:B7L28_06630, vat:B7L28_07105, vat:B7L28_02575, toc:Toce_0214, vat:B7L28_05380, vat:B7L28_00925, vat:B7L28_02675

Subsystem: Glycolysis / Gluconeogenesis